AGORA2 Escherichia coli EC4437: genome-scale metabolic model of Escherichia coli EC4437 (version 2.01)
AGORA2 reconstructs the metabolism of human-associated microbes: drafts from KBase/ModelSEED refined with the DEMETER pipeline (Heinken et al. 2023, PMID 36658342).

The model has 3580 reactions, 3131 metabolites and 1383 genes. Metabolites by compartment: cytosol 2021, extracellular space 555, periplasm 555.

Subsystems (reactions, genes):
- Transport, periplasmatic: 1139, 0
- Exchange/demand reaction: 575, 123
- Glycerophospholipid metabolism: 205, 76
- Drug metabolism: 184, 4
- Fatty acid synthesis: 132, 13
- Nucleotide interconversion: 86, 72
- Arginine and proline metabolism: 45, 73
- Cell wall biosynthesis: 39, 36
- Reactions with no subsystem: 39, 21
- Glycolysis/gluconeogenesis: 37, 61
- Xenobiotics metabolism: 37, 40
- Pyruvate metabolism: 35, 68
- Phenylalanine metabolism: 33, 36
- Valine, leucine, and isoleucine metabolism: 32, 35
- Fructose and mannose metabolism: 32, 56
- Methionine and cysteine metabolism: 30, 42
- Lipopolysaccharide biosynthesis: 30, 33
- Folate metabolism: 29, 32
- Ubiquinone and other terpenoid-quinone biosynthesis: 28, 18
- Pentose phosphate pathway: 27, 36
- Pentose and glucuronate interconversions: 27, 43
- Starch and sucrose metabolism: 27, 28
- Citric acid cycle: 24, 36
- Flavonoid, isoflavonoid, and polyphenol metabolism: 24, 21
- Pyrimidine synthesis: 23, 22
- Lysine metabolism: 21, 22
- Fatty acid oxidation: 21, 21
- Vitamin B12 metabolism: 21, 16
- Glycine, serine, alanine, and threonine metabolism: 21, 32
- NAD metabolism: 20, 26
- Terpenoid backbone biosynthesis: 20, 17
- Biotin metabolism: 19, 13
- Propanoate metabolism: 18, 32
- Tryptophan metabolism: 18, 25
- Aminosugar metabolism: 18, 29
- Peptide metabolism: 18, 11
- Purine catabolism: 17, 25
- Histidine metabolism: 17, 21
- Pyrimidine catabolism: 16, 18
- Glyoxylate and dicarboxylate metabolism: 16, 34
- Miscellaneous: 16, 31
- Vitamin B6 metabolism: 15, 20
- Vitamin B2 metabolism: 15, 20
- Thiamine metabolism: 15, 22
- Galactose metabolism: 15, 21
- Alanine and aspartate metabolism: 14, 19
- CoA synthesis: 13, 12
- Purine synthesis: 13, 13
- Sphingolipid metabolism: 13, 8
- Glutathione metabolism: 12, 24
- Glutamate metabolism: 12, 22
- Sulfur metabolism: 12, 21
- Inositol phosphate metabolism: 11, 10
- Tyrosine metabolism: 9, 15
- Urea cycle: 9, 19
- Heme synthesis: 9, 11
- Ascorbate and aldarate metabolism: 8, 13
- Butanoate metabolism: 8, 7
- Beta-alanine metabolism: 8, 18
- N-glycan degradation: 8, 9
- Nitrogen metabolism: 7, 6
- Bile acid metabolism: 6, 2
- Plant polysaccharide degradation: 6, 5
- Nucleotide sugar metabolism: 6, 10
- Others: 6, 8
- Methane metabolism: 5, 6
- Cholesterol metabolism: 5, 6
- O-glycan degradation: 5, 3
- Naphthalene degradation: 5, 3
- Unassigned: 5, 8
- Aminobenzoate degradation: 4, 7
- Nucleotide salvage pathway: 4, 6
- Phenylpropanoid biosynthesis: 4, 2
- Squalene and cholesterol synthesis: 4, 7
- Geraniol degradation: 4, 8
- Vitamin A metabolism: 4, 9
- Fluorobenzoate degradation: 3, 1
- Benzoate degradation: 3, 2
- Tetrahydrobiopterin metabolism: 3, 2
- Primary amine metabolism: 3, 4
- Fatty acid biosynthesis: 3, 2
- Taurine and hypotaurine metabolism: 3, 7
- ROS detoxification: 3, 12
- Polycyclic aromatic hydrocarbon degradation: 2, 1
- Zeatin biosynthesis: 2, 2
- Toluene degradation: 2, 3
- Atrazine degradation: 2, 2
- Oxidative phosphorylation: 2, 3
- Steroid metabolism: 2, 4
- Biosynthesis of siderophore group nonribosomal peptides: 2, 3
- Polyketide sugar unit biosynthesis: 2, 2
- Diterpenoid biosynthesis: 2, 1
- tRNA Charging: 2, 3
- Bile acid synthesis: 2, 7
- Histone phosphorylation: 2, 5
- Limonene and pinene degradation: 2, 2
- CoA catabolism: 2, 3
- Isoquinoline alkaloid biosynthesis: 2, 3
- Selenoamino acid metabolism: 2, 4
- Carbon fixation pathways in prokaryotes: 1, 4
- Glycine, serine and threonine metabolism: 1, 1
- Transport, extracellular: 1, 0
- C5-branched dibasic acid metabolism: 1, 2
- Nicotine degradation: 1, 1
- Heparan sulfate degradation: 1, 2
- Glycosphingolipid metabolism: 1, 2
- Arachidonic acid metabolism: 1, 2
- D-Arginine and D-ornithine metabolism: 1, 2
- Cyanoamino acid metabolism: 1, 2
- Lipoate metabolism: 1, 1
- Carbon fixation in photosynthetic organisms: 1, 1